Cardiolipin Biosynthesis CL(a-13:0/a-13:0/i-24:0/i-19:0)[rac] (SMP0408183)

Organism: Mus musculus
Category: Metabolite Pathway / Metabolic

Summary:
Cardiolipin (CL) is an important component of the inner mitochondrial membrane where it constitutes about 20% of the total lipid composition. It is essential for the optimal function of numerous enzymes that are involved in mitochondrial energy metabolism (Wikipedia). Cardiolipin biosynthesis occurs mainly in the mitochondria, but there also exists an alternative synthesis route for CDP-diacylglycerol that takes place in the endoplasmic reticulum. This second route may supplement this pathway. All membrane-localized enzymes are coloured dark green in the image. First, dihydroxyacetone phosphate (or glycerone phosphate) from glycolysis is used by the cytosolic enzyme glycerol-3-phosphate dehydrogenase [NAD(+)] to synthesize sn-glycerol 3-phosphate. Second, the mitochondrial outer membrane enzyme glycerol-3-phosphate acyltransferase esterifies an acyl-group to the sn-1 position of sn-glycerol 3-phosphate to form 1-acyl-sn-glycerol 3-phosphate (lysophosphatidic acid or LPA). Third, the enzyme 1-acyl-sn-glycerol-3-phosphate acyltransferase converts LPA into phosphatidic acid (PA or 1,2-diacyl-sn-glycerol 3-phosphate) by esterifying an acyl-group to the sn-2 position of the glycerol backbone. PA is then transferred to the inner mitochondrial membrane to continue cardiolipin synthesis. Fourth, magnesium-dependent phosphatidate cytidylyltransferase catalyzes the conversion of PA into CDP-diacylglycerol. Fifth, CDP-diacylglycerol--glycerol-3-phosphate 3-phosphatidyltransferase synthesizes phosphatidylglycerophosphate (PGP). Sixth, phosphatidylglycerophosphatase and protein-tyrosine phosphatase dephosphorylates PGP to form phosphatidylglycerol (PG). Last, cardiolipin synthase catalyzes the synthesis of cardiolipin by transferring a phosphatidyl group from a second CDP-diacylglycerol to PG. It requires a divalent metal cation cofactor.

References:
PMID 3027100, PMID 3755721, PMID 3015943, PMID 1721057, PMID 16682971, PMID 16141072